One subsystem of AGORA 1.03 Abiotrophia defectiva ATCC 49176, a genome-scale metabolic model of Abiotrophia defectiva ATCC 49176: 5 reactions and 6 genes.

1. b-galactosidase, EC 3.2.1.108, 3.2.1.23
   H2O + Lactose => D-Galactose + D-glucose  (cytosol)
   Genes: 592010.4.peg.761 or 592010.4.peg.2885 or 592010.4.peg.1670

2. Galactokinase
   ATP + D-Galactose => ADP + (2R,3R,4S,5R,6R)-3,4,5-trihydroxy-6-(hydroxymethyl)oxan-2-yl phosphate + H+  (cytosol)
   Genes: 592010.4.peg.265

3. Galactose-1-Phosphate Uridylyltransferase, EC 2.7.7.10, 2.7.7.64
   (2R,3R,4S,5R,6R)-3,4,5-trihydroxy-6-(hydroxymethyl)oxan-2-yl phosphate + H+ + UTP <=> Diphosphate + UDP-D-galactose(2-)  (cytosol)
   Genes: 592010.4.peg.1211

4. UDPglucose 4-Epimerase, EC 5.1.3.2
   UDPglucose <=> UDP-D-galactose(2-)  (cytosol)
   Genes: 592010.4.peg.3049

5. UDPglucose-Hexose-1-Phosphate Uridylyltransferase, EC 2.7.7.12
   (2R,3R,4S,5R,6R)-3,4,5-trihydroxy-6-(hydroxymethyl)oxan-2-yl phosphate + UDPglucose <=> D-Glucose 1-phosphate + UDP-D-galactose(2-)  (cytosol)

Genes: 592010.4.peg.265, 592010.4.peg.1211, 592010.4.peg.761, 592010.4.peg.2885, 592010.4.peg.1670, 592010.4.peg.3049

Subsystem: Galactose metabolism